Quinone Biosynthesis in Saccharomyces cerevisiae S288C
Subsystem of Results_151012_ethanol_0.25_iMM904_NADcorrected_1127_FTHFLm (tlawrence3/Tasmanian-Devil), a genome-scale metabolic model of Saccharomyces cerevisiae S288C. It holds 9 reactions and 9 genes.
The model file names no subsystems; reactions are grouped by the subsystem or pathway that their identifiers have in BiGG, VMH, KEGG or MetaCyc, so a group may be only a fragment of its pathway.

reaction | equation | compartment | EC | gene rule | PMID
S adenosyl L methionine3 hexaprenyl 4 5 dihydroxylate O methyltransferase  mitochondrial | 3 Hexaprenyl 4 5 dihydroxybenzoate + S Adenosyl L methionine => 3 Hexaprenyl 4 hydroxy 5 methoxybenzoate + S Adenosyl L homocysteine + H | mitochondrion | 2.1.1.114 | COQ3 [YOL096C] and COQ4 [YDR204W] and COQ5 [YML110C] and COQ6 [YGR255C] and CAT5 [YOR125C] and COQ8 [YGL119W] and COQ9 [YLR201C] | -
3 Hexaprenyl 4 hydroxy 5 methoxybenzoate decarboxylase  mitochondrial | 3 Hexaprenyl 4 hydroxy 5 methoxybenzoate => 2 Hexaprenyl 6 methoxyphenol + CO2 | mitochondrion | 4.1.1 | - | -
2 Hexaprenyl 6 methoxyphenol monooxygenase  mitochondrial | 2 Hexaprenyl 6 methoxyphenol + O2 => 2 Hexaprenyl 6 methoxy 1 4 benzoquinone + H2O | mitochondrion | - | COQ3 [YOL096C] and COQ4 [YDR204W] and COQ5 [YML110C] and COQ6 [YGR255C] and CAT5 [YOR125C] and COQ8 [YGL119W] and COQ9 [YLR201C] | -
2 hexaprenyl 6 methoxy 1 4 benzoquinone methyltransferase  mitochondrial | 2 Hexaprenyl 6 methoxy 1 4 benzoquinone + S Adenosyl L methionine => 2 hexaprenyl 3 methyl 6 methoxy 1 4 benzoquinone + S Adenosyl L homocysteine + H | mitochondrion | - | COQ3 [YOL096C] and COQ4 [YDR204W] and COQ5 [YML110C] and COQ6 [YGR255C] and CAT5 [YOR125C] and COQ8 [YGL119W] and COQ9 [YLR201C] | -
2 hexaprenyl 3 methyl 6 methoxy 1 4 benzoquinone monooxygenase  mitochondrial | 2 hexaprenyl 3 methyl 6 methoxy 1 4 benzoquinone + 0.5 O2 => 2 hexaprenyl 3 methyl 5 hydroxy 6 methoxy 1 4 benzoquinone | mitochondrion | - | COQ3 [YOL096C] and COQ4 [YDR204W] and COQ5 [YML110C] and COQ6 [YGR255C] and CAT5 [YOR125C] and COQ8 [YGL119W] and COQ9 [YLR201C] | -
2 hexaprenyl 3 methyl 5 hydroxy 6 methoxy 1 4 benzoquinone methyltransferase  mitochondrial | 2 hexaprenyl 3 methyl 5 hydroxy 6 methoxy 1 4 benzoquinone + S Adenosyl L methionine => S Adenosyl L homocysteine + H + Ubiquinone_6 | mitochondrion | - | COQ3 [YOL096C] and COQ4 [YDR204W] and COQ5 [YML110C] and COQ6 [YGR255C] and CAT5 [YOR125C] and COQ8 [YGL119W] and COQ9 [YLR201C] | -
3 Hexaprenyl 4 5 dihydroxybenzoate hydroxylase  mitochondrial | 3 Hexaprenyl 4 hydroxybenzoate + 0.5 O2 => 3 Hexaprenyl 4 5 dihydroxybenzoate | cytosol | - | - | -
Trans pentaprenyltranstransferase  mitochondrial | Isopentenyl_diphosphate + all trans Pentaprenyl diphosphate => all trans Hexaprenyl diphosphate + Diphosphate | mitochondrion | 2.5.1.- | COQ1 [YBR003W] | -
Hydroxybenzoate octaprenyltransferase  mitochondrial | 4_Hydroxybenzoate + all trans Hexaprenyl diphosphate => 3 Hexaprenyl 4 hydroxybenzoate + Diphosphate | mitochondrion | 2.5.1.39 | COQ2 [YNR041C] | -